NAD(P)/NADPH interconversion in an organism or community that the file does not name
Subsystem of YL27 (AGStecher/OMM12-Resource), a genome-scale metabolic model of an organism or community that the file does not name. It holds 20 reactions and 10 genes.

1. ATP:NAD+ 2'-phosphotransferase, EC 2.7.1.23
   ATP + NAD -> H+ + ADP + NADP  (cytosol)
   Genes: QQR10007_1

2. ATP:NADH 2'-phosphotransferase, EC 2.7.1.86, 2.7.1.96
   ATP + NADH -> H+ + ADP + NADPH  (cytosol)
   Genes: QQR10007_1

3. quinone reductase, EC 7.1.1.2, 1.6.5.3
   H+ + NADH + Menaquinone 7 -> NAD + mql7  (cytosol)
   Genes: QQR09240_1

4. NADH:ubiquinone oxidoreductase, EC 7.1.1.2, 1.6.5.3
   H+ + NADH + Q -> NAD + QH2  (cytosol)
   Genes: (QQR08468_1 and QQR08469_1 and QQR08479_1 and QQR08480_1 and QQR08830_1 and QQR08831_1 and QQR08832_1 and QQR08834_1) or QQR09240_1

5. NADH dehydrogenase (ubiquinone-8 & 3 protons) (periplasm), EC 7.1.1.2, 1.6.5.3
   5 H+ [cytosol] + NADH [cytosol] + Ubiquinone-8 [cytosol] <-> NAD [cytosol] + 4 H+ [extracellular space] + Ubiquinol-8 [cytosol]
   Genes: QQR09240_1

6. dihydronicotinamide adenine dinucleotide-coenzyme Q reductase, EC 7.1.1.2, 1.6.5.3
   H+ + NADH + Ubiquinone-8 -> NAD + Ubiquinol-8  (cytosol)
   Genes: QQR09240_1

7. Complex I dehydrogenase, EC 7.1.1.2, 1.6.5.3
   H+ + NADH + Ubiquinone-6 -> NAD + Ubiquinol-6  (cytosol)
   Genes: QQR09240_1

8. NAD kinase (GTP), EC 2.7.1.23
   NAD + GTP -> H+ + NADP + GDP  (cytosol)
   Genes: QQR10007_1

9. NAD kinase (dATP), EC 2.7.1.23
   NAD + dATP -> H+ + NADP + dADP  (cytosol)
   Genes: QQR10007_1

10. NAD kinase (dGTP), EC 2.7.1.23
   NAD + dGTP -> H+ + NADP + dGDP  (cytosol)
   Genes: QQR10007_1

11. NAD kinase (dCTP), EC 2.7.1.23
   NAD + dCTP -> H+ + NADP + dCDP  (cytosol)
   Genes: QQR10007_1

12. NAD kinase (dTTP), EC 2.7.1.23
   NAD + TTP -> H+ + NADP + dTDP  (cytosol)
   Genes: QQR10007_1

13. NADH dehydrogenase (menaquinone-7 & 4 protons), EC 7.1.1.2, 1.6.5.3
   5 H+ [cytosol] + NADH [cytosol] + Menaquinone 7 [cytosol] -> NAD [cytosol] + 4 H+ [extracellular space] + mql7 [cytosol]
   Genes: QQR09240_1

14. NADH dehydrogenase (methylmenaquinone-7 & 4 protons), EC 7.1.1.2, 1.6.5.3
   5 H+ [cytosol] + NADH [cytosol] + methylmenaquinone 7 [cytosol] <-> NAD [cytosol] + 4 H+ [extracellular space] + methymenaquinol 7 [cytosol]
   Genes: QQR09240_1

15. NADH dehydrogenase (menaquinone-8 & 0 protons), EC 7.1.1.2, 1.6.5.3
   H+ + NADH + Menaquinone 8 -> NAD + Menaquinol 8  (cytosol)
   Genes: QQR09240_1

16. NADH dehydrogenase (menaquinone-8 & 3 protons) (periplasm), EC 7.1.1.2, 1.6.5.3
   NAD [cytosol] + 3 H+ [extracellular space] + Menaquinol 8 [cytosol] -> 4 H+ [cytosol] + NADH [cytosol] + Menaquinone 8 [cytosol]
   Genes: QQR09240_1

17. NADH dehydrogenase (menaquinone-8 & 2 protons), EC 7.1.1.2, 1.6.5.3
   3 H+ [cytosol] + NADH [cytosol] + Menaquinone 8 [cytosol] -> NAD [cytosol] + 2 H+ [extracellular space] + Menaquinol 8 [cytosol]
   Genes: QQR09240_1

18. NADH dehydrogenase (demethylmenaquinone-8 & 3 protons) (periplasm), EC 7.1.1.2, 1.6.5.3
   NAD [cytosol] + 3 H+ [extracellular space] + 2-Demethylmenaquinol 8 [cytosol] -> 4 H+ [cytosol] + NADH [cytosol] + 2-Demethylmenaquinone 8 [cytosol]
   Genes: QQR09240_1

19. quinone reductase, EC 7.1.1.2, 1.6.5.3
   H+ + NADH + 2-Demethylmenaquinone 8 -> NAD + 2-Demethylmenaquinol 8  (cytosol)
   Genes: QQR09240_1

20. NADH dehydrogenase (demethylmenaquinone-8 & 2.8 protons), EC 7.1.1.2, 1.6.5.3
   3.8 H+ [cytosol] + NADH [cytosol] + 2-Demethylmenaquinone 8 [cytosol] -> NAD [cytosol] + 2.8 H+ [extracellular space] + 2-Demethylmenaquinol 8 [cytosol]
   Genes: QQR09240_1

Genes: QQR10007_1, QQR09240_1, QQR08468_1, QQR08469_1, QQR08479_1, QQR08480_1, QQR08830_1, QQR08831_1, QQR08832_1, QQR08834_1